Lactobacillus taiwanensis strain 103j (Tjmoutinho/Lactobacillus): D-Glutamine and D-glutamate metabolism
Organism: Lactobacillus taiwanensis
3 reactions and 3 genes.
The model file names no subsystems; reactions are grouped by the subsystem or pathway that their identifiers have in BiGG, VMH, KEGG or MetaCyc, so a group may be only a fragment of its pathway.

reaction | equation | compartment | EC | gene rule | PMID
rxn00193_c: glutamate racemase | L-Glutamate ⇌ D-Glutamate | cytosol | 5.1.1.3 | 508451_._27_._peg_._1786 or 508451_._27_._peg_._938 | -
rxn02008_c: UDP-N-acetylmuramoyl-L-alanine:D-glutamate ligase(ADP-forming) | ATP + D-Glutamate + UDP-N-acetylmuramoyl-L-alanine → ADP + Phosphate + H+ + UDP-N-acetylmuramoyl-L-alanyl-D-glutamate | cytosol | 6.3.2.9 | 508451_._27_._peg_._1625 | -
rxn02286_c: UDP-N-acetylmuramate:L-alanine ligase (ADP-forming) | ATP + L-Alanine + UDP-MurNAc → ADP + Phosphate + H+ + UDP-N-acetylmuramoyl-L-alanine | cytosol | 6.3.2.8 | - | -